Cell wall biosynthesis in Citrobacter freundii UCI 31
Subsystem of AGORA2 Citrobacter freundii UCI 31, a genome-scale metabolic model of Citrobacter freundii UCI 31, version 2.01. It holds 36 reactions and 23 genes.

reaction | equation | compartment | EC | gene rule | PMID
CDPEAS: R07384 | CMP + 2 proton + Plasmenylethanolamine ⇌ 1-Alkenyl-2-acylglycerol + CDP-ethanolamine(1-) | cytosol | - | g.212102.CDS.252 | -
ETHAAL: Ethanolamine ammonia-lyase | Ethanolamine → Acetaldehyde + Ammonium | cytosol | 4.3.1.7 | g.212102.CDS.2500 or g.212102.CDS.2205 or g.212102.CDS.1896 | -
ETHAP: Ethanolamine phosphorylase | Ethanolamine + hydrogenphosphate → (2-Aminoethyl)phosphonate + Hydrogen peroxide | cytosol | 4.99.1.- | g.212102.CDS.4840 | -
G1PACT: glucosamine-1-phosphate N-acetyltransferase | Acetyl-CoA + D-Glucosamine 1-phosphate → N-Acetyl-D-glucosamine 1-phosphate + Coenzyme A + proton | cytosol | 2.3.1.157 | g.212102.CDS.4606 and g.212102.CDS.4606 | -
GLNSP1: glutamine synthetase (uaaAgld) | ATP + Ammonium + Undecaprenyl-diphospho-N-acetylmuramoyl-(N-acetylglucosamine)-L-alanyl-D-glutamyl-L-lysyl-D-alanyl-D-alanine → ADP + proton + hydrogenphosphate + Undecaprenyl-diphospho-N-acetylmuramoyl-(N-acetylglucosamine)-L-alanyl-D-glutaminyl-L-lysyl-D-alanyl-D-alanine | cytosol | 6.3.1.2 | g.212102.CDS.4282 | -
HDG3PACT: Hexadecanoyl(palmitoyl)-glycerol-3-phosphate O-acyltransferase | Glycerol 3-phosphate + fa6coa,Iso-C16:0 CoA Isohexadecanoyl-CoA ⇌ 1-hexadecanoyl-sn-glycerol 3-phosphate + Coenzyme A | cytosol | - | g.212102.CDS.240 or (g.212102.CDS.3612 and g.212102.CDS.1949) | -
PGAMT: phosphoglucosamine mutase | D-Glucosamine 1-phosphate ⇌ D-Glucosamine 6-phosphate | cytosol | 5.4.2.10 | g.212102.CDS.3747 | -
SGAT: Stearoyl-glycerol-3-phosphate O-acyltransferase | Glycerol 3-phosphate + Stearoyl-CoA (n-C18:0CoA) → 1-octadecanoyl-sn-glycerol 3-phosphate + Coenzyme A | cytosol | - | g.212102.CDS.240 or (g.212102.CDS.1949 and g.212102.CDS.3612) | -
TDG3PACT: Tetradecanoyl-CoA(myristoyl)-glycerol-3-phosphate O-acyltransferase | Glycerol 3-phosphate + Tetradecanoyl-CoA (n-C14:0CoA) ⇌ 1-tetradecanoyl-sn-glycerol 3-phosphate + Coenzyme A | cytosol | - | g.212102.CDS.240 or (g.212102.CDS.3612 and g.212102.CDS.1949) | -
TDPADGAT: dTDP-4-amino-4,6-dideoxy-D-glucose acetyltransferase | Acetyl-CoA + dTDP-4-amino-4,6-dideoxy-D-galactose → Coenzyme A + dTDP-4-acetamido-4,6-dideoxy-D-galactose + proton | cytosol | 2.3.1.210 | g.212102.CDS.4228 | -
TDPDRE: DTDP-4-Dehydrorhamnose 3, 5-Epimerase | dTDP-4-dehydro-6-deoxy-alpha-D-glucose(2-) → dTDP-4-dehydro-6-deoxy-L-mannose(2-) | cytosol | 5.1.3.13 | - | -
TECA5S140: myristoyl-lipoteichoic acid synthesis (n=24), linked, N-acetylglucosamine substituted | Myristoyllipoteichoic acid (n=24), linked, unsubstituted + 24 UDP-N-acetyl-alpha-D-glucosamine(2-) ⇌ 24 proton + Myristoyllipoteichoic acid (n=24), linked, N-acetyl-D-glucosamine + 24 UDP | cytosol | 2.7.8.- | g.212102.CDS.4483 | -
TECA5S160: palmitoyl-lipoteichoic acid synthesis (n=24), linked, N-acetylglucosamine substituted | Palmitoyllipoteichoic acid (n=24), linked, unsubstituted + 24 UDP-N-acetyl-alpha-D-glucosamine(2-) ⇌ 24 proton + Palmitoyllipoteichoic acid (n=24), linked, N-acetyl-D-glucosamine + 24 UDP | cytosol | 2.7.8.- | g.212102.CDS.4483 | -
TECA5S180: stearoyl-lipoteichoic acid synthesis (n=24), linked, N-acetylglucosamine substituted | Stearoyllipoteichoic acid (n=24), linked, unsubstituted + 24 UDP-N-acetyl-alpha-D-glucosamine(2-) ⇌ 24 proton + Stearoyllipoteichoic acid (n=24), linked, N-acetyl-D-glucosamine + 24 UDP | cytosol | 2.7.8.- | g.212102.CDS.4483 | -
TECA5SAI15: anteisopentadecanoyl-lipoteichoic acid synthesis (n=24), linked, N-acetylglucosamine substituted | Anteisopentadecanoyllipoteichoic acid (n=24), linked, unsubstituted + 24 UDP-N-acetyl-alpha-D-glucosamine(2-) ⇌ Anteisopentadecanoyllipoteichoic acid (n=24), linked, N-acetyl-D-glucosamine + 24 proton + 24 UDP | cytosol | 2.7.8.- | g.212102.CDS.4483 | -
TECA5SAI17: anteisoheptadecanoyl-lipoteichoic acid synthesis (n=24), linked, N-acetylglucosamine substituted | Anteisoheptadecanoyllipoteichoic acid (n=24), linked, unsubstituted + 24 UDP-N-acetyl-alpha-D-glucosamine(2-) ⇌ Anteisoheptadecanoyllipoteichoic acid (n=24), linked, N-acetyl-D-glucosamine + 24 proton + 24 UDP | cytosol | 2.7.8.- | g.212102.CDS.4483 | -
TECA5SI14: isotetradecanoyl-lipoteichoic acid synthesis (n=24), linked, N-acetylglucosamine substituted | Isotetradecanoyllipoteichoic acid (n=24), linked, unsubstituted + 24 UDP-N-acetyl-alpha-D-glucosamine(2-) ⇌ 24 proton + Isotetradecanoyllipoteichoic acid (n=24), linked, N-acetyl-D-glucosamine + 24 UDP | cytosol | 2.7.8.- | g.212102.CDS.4483 | -
TECA5SI15: isopentadecanoyl-lipoteichoic acid synthesis (n=24), linked, N-acetylglucosamine substituted | Isopentadecanoyllipoteichoic acid (n=24), linked, unsubstituted + 24 UDP-N-acetyl-alpha-D-glucosamine(2-) ⇌ 24 proton + Isopentadecanoyllipoteichoic acid (n=24), linked, N-acetyl-D-glucosamine + 24 UDP | cytosol | 2.7.8.- | g.212102.CDS.4483 | -
TECA5SI16: isohexadecanoyl-lipoteichoic acid synthesis (n=24), linked, N-acetylglucosamine substituted | Isohexadecanoyllipoteichoic acid (n=24), linked, unsubstituted + 24 UDP-N-acetyl-alpha-D-glucosamine(2-) ⇌ 24 proton + Isohexadecanoyllipoteichoic acid (n=24), linked, N-acetyl-D-glucosamine + 24 UDP | cytosol | 2.7.8.- | g.212102.CDS.4483 | -
TECA5SI17: isoheptadecanoyl-lipoteichoic acid synthesis (n=24), linked, N-acetylglucosamine substituted | Isoheptadecanoyllipoteichoic acid (n=24), linked, unsubstituted + 24 UDP-N-acetyl-alpha-D-glucosamine(2-) ⇌ 24 proton + Isoheptadecanoyllipoteichoic acid (n=24), linked, N-acetyl-D-glucosamine + 24 UDP | cytosol | 2.7.8.- | g.212102.CDS.4483 | -
UAPGR: UDP-N-acetylenolpyruvoylglucosamine reductase | proton + Nicotinamide adenine dinucleotide phosphate - reduced + UDP-N-acetyl-3-O-(1-carboxyvinyl)-D-glucosamine → Nicotinamide adenine dinucleotide phosphate + UDP-N-acetylmuramate | cytosol | 1.1.1.158 | g.212102.CDS.4381 | -
UAMAS: UDP-N-acetylmuramoyl-L-alanine synthetase | L-alanine + ATP + UDP-N-acetylmuramate → ADP + proton + hydrogenphosphate + UDP-N-acetylmuramoyl-L-alanine | cytosol | 6.3.2.8 | g.212102.CDS.166 | -
UAMAGS: UDP-N-acetylmuramoyl-L-alanyl-D-glutamate synthetase | ATP + D-Glutamate + UDP-N-acetylmuramoyl-L-alanine → ADP + proton + hydrogenphosphate + UDP-N-acetylmuramoyl-L-alanyl-D-glutamate | cytosol | 6.3.2.9 | g.212102.CDS.136 | -
UAAGDS: UDP-N-acetylmuramoyl-L-alanyl-D-glutamyl-meso-2,6-diaminopimelate synthetase | meso-2,6-Diaminoheptanedioate + ATP + UDP-N-acetylmuramoyl-L-alanyl-D-glutamate → ADP + proton + hydrogenphosphate + UDP-N-acetylmuramoyl-L-alanyl-D-gamma-glutamyl-meso-2,6-diaminopimelate | cytosol | 6.3.2.13 | g.212102.CDS.14 | -
UGMDDS: UDP-N-acetylmuramoyl-L-alanyl-D-glutamyl-meso-2,6-diaminopimeloyl-D-alanyl-D-alanine synthetase | D-Alanyl-D-alanine + ATP + UDP-N-acetylmuramoyl-L-alanyl-D-gamma-glutamyl-meso-2,6-diaminopimelate → ADP + proton + hydrogenphosphate + UDP-N-acetylmuramoyl-L-alanyl-D-glutamyl-meso-2,6-diaminopimeloyl-D-alanyl-D-alanine | cytosol | 6.3.2.15 | g.212102.CDS.906 | -
PAPPT3: phospho-N-acetylmuramoyl-pentapeptide-transferase (meso-2,6-diaminopimelate) | Undecaprenyl phosphate + UDP-N-acetylmuramoyl-L-alanyl-D-glutamyl-meso-2,6-diaminopimeloyl-D-alanyl-D-alanine → Undecaprenyl-diphospho-N-acetylmuramoyl-L-alanyl-D-glutamyl-meso-2,6-diaminopimeloyl-D-alanyl-D-alanine + UMP | cytosol | 2.7.8.13 | g.212102.CDS.252 | -
UAGPT3: UDP-N-acetylglucosamine-N-acetylmuramyl-(pentapeptide)pyrophosphoryl-undecaprenol N-acetylglucosamine transferase | UDP-N-acetyl-alpha-D-glucosamine(2-) + Undecaprenyl-diphospho-N-acetylmuramoyl-L-alanyl-D-glutamyl-meso-2,6-diaminopimeloyl-D-alanyl-D-alanine → proton + Undecaprenyl-diphospho-N-acetylmuramoyl-(N-acetylglucosamine)-L-ala-D-glu-meso-2,6-diaminopimeloyl-D-ala-D-ala + UDP | cytosol | 2.4.1.227 | g.212102.CDS.761 | -
GLNSP3: glutamine synthetase (uaagmda) | ATP + Ammonium + Undecaprenyl-diphospho-N-acetylmuramoyl-(N-acetylglucosamine)-L-ala-D-glu-meso-2,6-diaminopimeloyl-D-ala-D-ala → ADP + proton + hydrogenphosphate + Undecaprenyl-diphospho-N-acetylmuramoyl-(N-acetylglucosamine)-L-alanyl-D-glutaminyl-meso-2,6-diaminopimeloyl-D-alanyl-D-alanine | cytosol | 6.3.1.2 | g.212102.CDS.4282 | -
PEPGLY: Peptidoglycan subunit synthesis | Peptidoglycan polymer (n-1 subunits) + proton + Undecaprenyl-diphospho-N-acetylmuramoyl-(N-acetylglucosamine)-L-ala-D-glu-meso-2,6-diaminopimeloyl-D-ala-D-ala → Peptidoglycan polymer (n subunits) + Carbon dioxide + Undecaprenyl diphosphate | cytosol | - | g.212102.CDS.4257 or g.212102.CDS.694 | -
UDCPDP: undecaprenyl-diphosphatase | Water + Undecaprenyl diphosphate → proton + hydrogenphosphate + Undecaprenyl phosphate | cytosol | 3.6.1.27 | g.212102.CDS.3925 | -
ACGAMT: UDP-N-acetylglucosamine:undecaprenylphosphate N-acetylglucosamine -1-phosphate transferase | UDP-N-acetyl-alpha-D-glucosamine(2-) + Undecaprenyl phosphate → UMP + Undecaprenyl diphospho N-acetyl-glucosamine | cytosol | 2.7.8.33 | g.212102.CDS.4483 | -
PAPPT2: phospho-N-acetylmuramoyl-pentapeptide-transferase (gamma-glutamate) | UDP-N-acetylmuramoyl-L-alanyl-gamma-D-glutamyl-L-lysyl-D-alanyl-D-alanine + Undecaprenyl phosphate → Undecaprenyl-diphospho-N-acetylmuramoyl-L-alanyl-gamma-D-glutamyl-L-lysyl-D-alanyl-D-alanine + UMP | cytosol | 2.7.8.13 | g.212102.CDS.252 | -
UAGPT2: UDP-N-acetylglucosamine-N-acetylmuramyl-(pentapeptide)pyrophosphoryl-undecaprenol N-acetylglucosamine transferase | Undecaprenyl-diphospho-N-acetylmuramoyl-L-alanyl-gamma-D-glutamyl-L-lysyl-D-alanyl-D-alanine + UDP-N-acetyl-alpha-D-glucosamine(2-) → proton + Undecaprenyl-diphospho-N-acetylmuramoyl-(N-acetylglucosamine)-L-alanyl-gamma-D-glutamyl-L-lysyl-D-alanyl-D-alanine + UDP | cytosol | 2.4.1.227 | g.212102.CDS.761 | -
GLNSP2: glutamine synthetase (uaaGgla) | ATP + Ammonium + Undecaprenyl-diphospho-N-acetylmuramoyl-(N-acetylglucosamine)-L-alanyl-gamma-D-glutamyl-L-lysyl-D-alanyl-D-alanine → ADP + proton + hydrogenphosphate + Undecaprenyl-diphospho-N-acetylmuramoyl-(N-acetylglucosamine)-L-alanyl-D-isoglutaminyl-L-lysyl-D-alanyl-D-alanine | cytosol | 6.3.1.2 | g.212102.CDS.4282 | -
UDCPDPS: Undecaprenyl diphosphate synthase | Farnesyl diphosphate + 8 Isopentenyl diphosphate → 8 Diphosphate + Undecaprenyl diphosphate | cytosol | 2.5.1.31 | - | -
URFGTT | 2-Octaprenyl-6-methoxy-1,4-benzoquinone + S-Adenosyl-L-methionine → 2-Octaprenyl-3-methyl-6-methoxy-1,4-benzoquinone + S-Adenosyl-L-homocysteine + proton | cytosol | 2.1.1.- | g.212102.CDS.4993 | -